KBase model GCF_000011305.1: Reactions with no subsystem (part 1 of 2)
Organism: Corynebacterium efficiens YS-314
182 reactions and 159 genes.

1. palmitoyl-lipoteichoic acid synthesis (n=24), linked, glucose substituted, EC 2.4.1.52
   24 UDP-glucose + Palmitoyllipoteichoic acid (n=24), linked, unsubstituted <=> 24 UDP + Palmitoyllipoteichoic acid (n=24), linked, glucose substituted  (cytosol)
   Genes: CE_RS10320

2. FACOAL160(ISO), EC 6.2.1.3
   ATP + CoA + fa6 => PPi + AMP + fa6coa  (cytosol)
   Genes: CE_RS02290 and CE_RS10895

3. isohexadecanoyl-1-acylglycerol-3-phosphate O-acyltransferase, EC 2.3.1.51
   fa6coa + 1-isohexadecanoyl-sn-glycerol 3-phosphate => CoA + H+ + 1,2-diisohexadecanoyl-sn-glycerol 3-phosphate  (cytosol)
   Genes: CE_RS13475 and CE_RS10310

4. isohexadecanoyl-phosphatidate cytidylyltransferase, EC 2.7.7.41
   CTP + 1,2-diisohexadecanoyl-sn-glycerol 3-phosphate <=> PPi + H+ + CDP-1,2-diisohexadecanoylglycerol  (cytosol)
   Genes: CE_RS09525

5. isohexadecanoyl-CDPdiacylglycerol:sn-glycerol-3-phosphate 3-phosphatidyltransferase, EC 2.7.8.5
   Glycerol-3-phosphate + CDP-1,2-diisohexadecanoylglycerol <=> CMP + Diisohexadecanoylphosphatidylglycerophosphate  (cytosol)
   Genes: CE_RS08875 and CE_RS09275

6. anteisoheptadecanoyl-lipoteichoic acid synthesis (n=24), linked, N-acetylglucosamine substituted, EC 2.7.8.-
   24 UDP-N-acetylglucosamine + Anteisoheptadecanoyllipoteichoic acid (n=24), linked, unsubstituted <=> 24 UDP + Anteisoheptadecanoyllipoteichoic acid (n=24), linked, N-acetyl-D-glucosamine  (cytosol)
   Genes: CE_RS06565

7. citrate hydroxymutase, EC 4.2.1.3
   Citrate <=> Isocitrate  (cytosol)
   Genes: CE_RS08285

8. DNA replication
   => DNA replication  (cytosol)
   Genes: CE_RS00280 and CE_RS09805 and CE_RS08575 and CE_RS01800 and CE_RS06725 and CE_RS10070 and CE_RS07770 and CE_RS01780 and CE_RS04765 and CE_RS10765 and CE_RS11150 and CE_RS13905 and CE_RS00285 and CE_RS00300 and CE_RS07755 and CE_RS01320 and CE_RS00345

9. GramNegativeBiomass auto biomass
   35.5403 H2O + 40.1102 ATP + 0.00309647 NAD + 0.00309647 NADP + 0.00309647 CoA + 0.00309647 FAD + 0.00309647 Pyridoxal phosphate + 0.00309647 S-Adenosyl-L-methionine + 0.219088 L-Glutamate + 0.00309647 Heme + 0.00309647 Mn2+ + 0.50987 Glycine + 0.00309647 Zn2+ + 0.427934 L-Alanine + 0.135407 GTP + 0.285438 L-Lysine + 0.200831 L-Aspartate + 0.00309647 GSH + 0.00309647 Sulfate + 0.246697 L-Arginine + 0.0841036 CTP + 0.219088 L-Glutamine + 0.179456 L-Serine + 0.00309647 TPP + 0.00309647 Cu2+ + 0.127801 L-Methionine + 0.0908319 UTP + 0.00309647 Ca2+ + 0.0472019 L-Tryptophan + 0.154519 L-Phenylalanine + 0.120677 L-Tyrosine + 0.0761465 L-Cysteine + 0.00309647 Tetrahydrofolate + 0.00309647 Cl- + 0.375389 L-Leucine + 0.0118537 dATP + 0.00309647 Putrescine + 0.0792636 L-Histidine + 0.184355 L-Proline + 0.200831 L-Asparagine + 0.00309647 Co2+ + 0.352233 L-Valine + 0.211073 L-Threonine + 0.00309647 Calomide + 0.00309647 10-Formyltetrahydrofolate + 0.00309647 K+ + 0.00309647 Riboflavin + 0.0201833 dGTP + 0.00309647 Mg + 0.00309647 Spermidine + 0.241799 L-Isoleucine + 0.00309647 5-Methyltetrahydrofolate + 0.0201833 dCTP + 0.0118537 TTP + 0.00309647 Siroheme + 0.0250106 Bactoprenyl diphosphate + 0.00309647 Fe2+ + 0.00309647 fe3 + 0.00309647 ACP + 0.00309647 2-Demethylmenaquinone 8 + 0.0250106 core oligosaccharide lipid A + 0.00309647 Menaquinone 8 + 0.010648 phosphatidylethanolamine dioctadecanoyl + 0.010648 Phosphatidylglycerol dioctadecanoyl + 0.00309647 Ubiquinone-8 + 0.0250106 Peptidoglycan polymer (n subunits) + 0.010648 Diisoheptadecanoylphosphatidylethanolamine + 0.010648 Dianteisoheptadecanoylphosphatidylethanolamine + 0.010648 Diisoheptadecanoylphosphatidylglycerol + 0.010648 Dianteisoheptadecanoylphosphatidylglycerol + 0.010648 Stearoylcardiolipin (B. subtilis) + 0.010648 Isoheptadecanoylcardiolipin (B. subtilis) + 0.010648 Anteisoheptadecanoylcardiolipin (B. subtilis) + Protein biosynthesis + DNA replication + RNA transcription => 40 ADP + 39.9969 Phosphate + 0.484592 PPi + 40 H+ + 0.00309647 Dimethylbenzimidazole + 0.00309647 Cobinamide + Biomass + 0.00309647 apo-ACP + 0.0250106 Peptidoglycan polymer (n-1 subunits)  (cytosol)

10. Peptidoglycan subunit synthesis
   Undecaprenyl-diphospho-N-acetylmuramoyl--N-acetylglucosamine-L-ala-D-glu-meso-2-6-diaminopimeloyl-D-ala-D-ala + Peptidoglycan polymer (n-1 subunits) <=> Bactoprenyl diphosphate + Peptidoglycan polymer (n subunits)  (cytosol)
   Genes: CE_RS01630 and CE_RS13925

11. rxn12008, EC 2.5.1.-
   Isopentenyldiphosphate + all-trans-Heptaprenyl diphosphate => PPi + H+ + Farnesylfarnesylgeraniol  (cytosol)
   Genes: CE_RS02590

12. (E)-octaprenyl-diphosphate:isopentenyl-diphosphate octaprenyltranstransferase, EC 2.5.1.-, 2.5.1.84, 2.5.1.85
   Isopentenyldiphosphate + Farnesylfarnesylgeraniol => PPi + H+ + Solanesyl diphosphate  (cytosol)
   Genes: CE_RS02590

13. aminopeptidase, EC 3.4.13.18
   H2O + gly-asp-L <=> Glycine + L-Aspartate  (cytosol)
   Genes: (CE_RS09485 and CE_RS02990) or CE_RS10405 or CE_RS08660

14. Gly-Phe aminopeptidase, EC 3.4.11.2
   H2O + Gly-Phe <=> Glycine + L-Phenylalanine  (cytosol)
   Genes: (CE_RS02990 and CE_RS09485) or CE_RS10405 or CE_RS08660

15. aminopeptidase, EC 3.4.13.18
   H2O + L-alanylglycine <=> Glycine + L-Alanine  (cytosol)
   Genes: (CE_RS02990 and CE_RS09485) or CE_RS10405 or CE_RS08660

16. Gly-Try aminopeptidase, EC 3.4.11.2
   H2O + Gly-Tyr <=> Glycine + L-Tyrosine  (cytosol)
   Genes: (CE_RS02990 and CE_RS09485) or CE_RS10405 or CE_RS08660

17. aminopeptidase, EC 3.4.13.18
   H2O + Gly-Gln <=> Glycine + L-Glutamine  (cytosol)
   Genes: (CE_RS09485 and CE_RS02990) or CE_RS10405 or CE_RS08660

18. Gly-Cys aminopeptidase, EC 3.4.11.2
   H2O + Gly-Cys <=> Glycine + L-Cysteine  (cytosol)
   Genes: (CE_RS02990 and CE_RS09485) or CE_RS10405 or CE_RS08660

19. methionyl aminopeptidase
   H2O + gly-glu-L <=> L-Glutamate + Glycine  (cytosol)
   Genes: (CE_RS02990 and CE_RS09485) or CE_RS10405 or CE_RS08660

20. 10-Formyltetrahydrofolate:L-glutamate ligase (ADP-forming), EC 6.3.2.12, 6.3.2.17
   ATP + L-Glutamate + 10-Formyltetrahydrofolate => ADP + Phosphate + H+ + 10-Formyl-THF-L-glutamate  (cytosol)
   Genes: CE_RS11300

21. methionyl aminopeptidase
   H2O + ala-L-glu-L <=> L-Glutamate + L-Alanine  (cytosol)
   Genes: (CE_RS09485 and CE_RS02990) or CE_RS10405 or CE_RS08660

22. gamma-glutamyltranspeptidase family protein, EC 2.3.2.2
   L-Glutamate + H+ + L-3-Cyanoalanine => H2O + CO2 + gamma-Glutamyl-3-aminopropiononitrile  (cytosol)
   Genes: CE_RS05255

23. methionyl aminopeptidase
   H2O + ala-L-Thr-L <=> L-Alanine + L-Threonine  (cytosol)
   Genes: (CE_RS09485 and CE_RS02990) or CE_RS10405 or CE_RS08660

24. aminopeptidase, EC 3.4.13.18
   H2O + Ala-Gln <=> L-Alanine + L-Glutamine  (cytosol)
   Genes: (CE_RS09485 and CE_RS02990) or CE_RS10405 or CE_RS08660

25. aminopeptidase, EC 3.4.13.18
   H2O + ala-L-asp-L <=> L-Alanine + L-Aspartate  (cytosol)
   Genes: (CE_RS02990 and CE_RS09485) or CE_RS10405 or CE_RS08660

26. aminopeptidase, EC 3.4.13.18
   H2O + Ala-His <=> L-Alanine + L-Histidine  (cytosol)
   Genes: (CE_RS09485 and CE_RS02990) or CE_RS10405 or CE_RS08660

27. methionyl aminopeptidase
   H2O + H+ + met-L-ala-L <=> L-Alanine + L-Methionine  (cytosol)
   Genes: (CE_RS02990 and CE_RS09485) or CE_RS10405 or CE_RS08660

28. aminopeptidase, EC 3.4.13.18
   H2O + Gly-Met <=> Glycine + L-Methionine  (cytosol)
   Genes: (CE_RS09485 and CE_RS02990) or CE_RS10405 or CE_RS08660

29. Gly-Leu aminopeptidase, EC 3.4.11.2
   H2O + Gly-Leu <=> Glycine + L-Leucine  (cytosol)
   Genes: (CE_RS09485 and CE_RS02990) or CE_RS10405 or CE_RS08660

30. methionyl aminopeptidase
   H2O + gly-asn-L <=> Glycine + L-Asparagine  (cytosol)
   Genes: (CE_RS09485 and CE_RS02990) or CE_RS10405 or CE_RS08660

31. isopentadecanoyl-lipoteichoic acid synthesis (n=24), linked, glucose substituted, EC 2.4.1.52
   24 UDP-glucose + Isopentadecanoyllipoteichoic acid (n=24), linked, unsubstituted <=> 24 UDP + Isopentadecanoyllipoteichoic acid (n=24), linked, glucose substituted  (cytosol)
   Genes: CE_RS10320

32. stearoyl-cardiolipin synthase
   2 Phosphatidylglycerol dioctadecanoyl <=> Glycerol + Stearoylcardiolipin (B. subtilis)  (cytosol)
   Genes: CE_RS12780

33. isoheptadecanoyl-cardiolipin synthase
   2 Diisoheptadecanoylphosphatidylglycerol <=> Glycerol + Isoheptadecanoylcardiolipin (B. subtilis)  (cytosol)
   Genes: CE_RS12780

34. anteisoheptadecanoyl-cardiolipin synthase
   2 Dianteisoheptadecanoylphosphatidylglycerol <=> Glycerol + Anteisoheptadecanoylcardiolipin (B. subtilis)  (cytosol)
   Genes: CE_RS12780

35. myristoyl-cardiolipin synthase
   2 Phosphatidylglycerol ditetradecanoyl <=> Glycerol + Myristoylcardiolipin (B. subtilis)  (cytosol)
   Genes: CE_RS12780

36. isohexadecanoyl-cardiolipin synthase
   2 Diisohexadecanoylphosphatidylglycerol <=> Glycerol + Isohexadecanoylcardiolipin (B. subtilis)  (cytosol)
   Genes: CE_RS12780

37. isopentadecanoyl-cardiolipin synthase
   2 Diisopentadecanoylphosphatidylglycerol <=> Glycerol + Isopentadecanoylcardiolipin (B. subtilis)  (cytosol)
   Genes: CE_RS12780

38. palmitoyl-cardiolipin synthase
   2 Phosphatidylglycerol dihexadecanoyl <=> Glycerol + Palmitoylcardiolipin (B. subtilis)  (cytosol)
   Genes: CE_RS12780

39. isotetradecanoyl-cardiolipin synthase
   2 Diisotetradecanoylphosphatidylglycerol <=> Glycerol + Isotetradecanoylcardiolipin (B. subtilis)  (cytosol)
   Genes: CE_RS12780

40. anteisopentadecanoyl-cardiolipin synthase
   2 Dianteisopentadecanoylphosphatidylglycerol <=> Glycerol + Anteisopentadecanoylcardiolipin (B. subtilis)  (cytosol)
   Genes: CE_RS12780

41. 8-methyl-3-oxo-nonanoyl-ACP:NADP+ oxidoreductase, EC 1.1.1.0
   NADPH + H+ + 8-methyl-3-oxo-nonanoyl-ACP <=> NADP + 8-methyl-3-hydroxy-nonanoyl-ACP  (cytosol)
   Genes: CE_RS02955 and CE_RS13720

42. NAD kinase (dTTP), EC 2.7.1.23
   NAD + TTP <=> NADP + H+ + dTDP  (cytosol)
   Genes: CE_RS07715

43. palmitoyl-lipoteichoic acid synthesis (n=24), linked, N-acetylglucosamine substituted, EC 2.7.8.-
   24 UDP-N-acetylglucosamine + Palmitoyllipoteichoic acid (n=24), linked, unsubstituted <=> 24 UDP + Palmitoyllipoteichoic acid (n=24), linked, N-acetyl-D-glucosamine  (cytosol)
   Genes: CE_RS06565

44. methionyl aminopeptidase
   H2O + gly-pro-L => Glycine + L-Proline  (cytosol)
   Genes: (CE_RS09485 and CE_RS02990) or CE_RS10405 or CE_RS08660

45. (S)-2-methylbutanoyl-CoA:oxygen 2,3-oxidoreductase, EC 1.3.99.2
   O2 + 2 2-Methylbutyryl-CoA => 2 H2O + 2 Tiglyl-CoA  (cytosol)
   Genes: CE_RS06880

46. FACOAL150(anteiso), EC 6.2.1.3
   ATP + CoA + fa4 => PPi + AMP + fa4coa  (cytosol)
   Genes: CE_RS02290 and CE_RS10895

47. anteisopentadecanoyl-1-acylglycerol-3-phosphate O-acyltransferase, EC 2.3.1.51
   fa4coa + 1-anteisopentadecanoyl-sn-glycerol 3-phosphate => CoA + H+ + 1,2-dianteisopentadecanoyl-sn-glycerol 3-phosphate  (cytosol)
   Genes: CE_RS13475 and CE_RS10310

48. anteisopentadecanoyl-phosphatidate cytidylyltransferase, EC 2.7.7.41
   CTP + 1,2-dianteisopentadecanoyl-sn-glycerol 3-phosphate <=> PPi + H+ + CDP-1,2-dianteisopentadecanoylglycerol  (cytosol)
   Genes: CE_RS09525

49. anteisopentadecanoyl-CDPdiacylglycerol:sn-glycerol-3-phosphate 3-phosphatidyltransferase, EC 2.7.8.5
   Glycerol-3-phosphate + CDP-1,2-dianteisopentadecanoylglycerol <=> CMP + Dianteisopentadecanoylphosphatidylglycerophosphate  (cytosol)
   Genes: CE_RS08875 and CE_RS09275

50. 3-Hydroxyoctodecanoyl-ACP:NADP+ oxidoreductase, EC 1.1.1.0
   NADPH + H+ + 3-Oxooctodecanoyl-ACP <=> NADP + 3-Hydroxyoctodecanoyl-ACP  (cytosol)
   Genes: CE_RS02955 and CE_RS13720

51. anteisopentadecanoyl-lipoteichoic acid synthesis (n=24), linked, N-acetylglucosamine substituted, EC 2.7.8.-
   24 UDP-N-acetylglucosamine + Anteisopentadecanoyllipoteichoic acid (n=24), linked, unsubstituted <=> 24 UDP + Anteisopentadecanoyllipoteichoic acid (n=24), linked, N-acetyl-D-glucosamine  (cytosol)
   Genes: CE_RS06565

52. stearoyl-1-acylglycerol-3-phosphate O-acyltransferase, EC 2.3.1.51
   H+ + strcoa + 1-octadecanoyl-sn-glycerol 3-phosphate => CoA + 1,2-dioctadecanoyl-sn-glycerol 3-phosphate  (cytosol)
   Genes: CE_RS13475 and CE_RS10310

53. NCAIR synthetase and NCAIR mutase
   ATP + H2CO3 + AIR => ADP + Phosphate + H+ + 5'-Phosphoribosyl-4-carboxy-5-aminoimidazole  (cytosol)
   Genes: CE_RS03835 and CE_RS03830

54. 4-methyl-3-oxo-pentanoyl-ACP:NADP+ oxidoreductase, EC 1.1.1.0
   NADPH + H+ + 4-methyl-3-oxo-pentanoyl-ACP <=> NADP + 4-methyl-3-hydroxy-pentanoyl-ACP  (cytosol)
   Genes: CE_RS02955 and CE_RS13720

55. 10-methyl-3-oxo-undecanoyl-ACP:NADP+ oxidoreductase, EC 1.1.1.0
   NADPH + H+ + 10-methyl-3-oxo-undecanoyl-ACP <=> NADP + 10-methyl-3-hydroxy-undecanoyl-ACP  (cytosol)
   Genes: CE_RS02955 and CE_RS13720

56. 4-amino-5-hydroxymethyl-2-methylpyrimidine synthetase
   H2O + AIR <=> 0.5 O2 + Phosphate + H+ + Glycolaldehyde + Toxopyrimidine  (cytosol)
   Genes: CE_RS07050

57. Acetyl-CoA:carbon-dioxide ligase (ADP-forming), EC 6.4.1.2
   Acetyl-CoA + Carboxybiotin-carboxyl-carrier protein => Malonyl-CoA + Holo-[carboxylase]  (cytosol)
   Genes: CE_RS04645

58. guanylate kinase (GMP:dATP)
   H+ + dATP + GMP <=> GDP + dADP  (cytosol)
   Genes: CE_RS08595

59. RNA transcription
   => RNA transcription  (cytosol)
   Genes: CE_RS09385 and CE_RS09825 and CE_RS03020 and CE_RS09010 and CE_RS02670 and CE_RS14400 and CE_RS02665 and CE_RS09725 and CE_RS14480

60. anteisoheptadecanoyl-lipoteichoic acid synthesis (n=24), linked, glucose substituted, EC 2.4.1.52
   24 UDP-glucose + Anteisoheptadecanoyllipoteichoic acid (n=24), linked, unsubstituted <=> 24 UDP + Anteisoheptadecanoyllipoteichoic acid (n=24), linked, glucose substituted  (cytosol)
   Genes: CE_RS10320

61. Ferrocytochrome-c:oxygen oxidoreductase, EC 1.7.2.1, 1.9.3.1
   O2 + 4 H+ + 4 Cytochrome c2+ <=> 2 H2O + 4 Cytochrome c3+  (cytosol)
   Genes: CE_RS10360 or CE_RS11965 or CE_RS10350

62. aldehyde dehydrogenase (aminoacetaldehyde, NAD)
   H2O + NAD + Aminoacetaldehyde => NADH + Glycine + 2 H+  (cytosol)
   Genes: CE_RS12995

63. aminopeptidase, EC 3.4.13.18
   H2O + Ala-Leu => L-Alanine + L-Leucine  (cytosol)
   Genes: (CE_RS02990 and CE_RS09485) or CE_RS10405 or CE_RS08660

64. myristoyl-lipoteichoic acid synthesis (n=24), linked, glucose substituted, EC 2.4.1.52
   24 UDP-glucose + Myristoyllipoteichoic acid (n=24), linked, unsubstituted <=> 24 UDP + Myristoyllipoteichoic acid (n=24), linked, glucose substituted  (cytosol)
   Genes: CE_RS10320

65. FACOAL170(anteiso), EC 6.2.1.3
   ATP + CoA + fa12 => PPi + AMP + fa12coa  (cytosol)
   Genes: CE_RS02290 and CE_RS10895

66. anteisoheptadecanoyl-1-acylglycerol-3-phosphate O-acyltransferase, EC 2.3.1.51
   fa12coa + 1-anteisoheptadecanoyl-sn-glycerol 3-phosphate => CoA + H+ + 1,2-dianteisoheptadecanoyl-sn-glycerol 3-phosphate  (cytosol)
   Genes: CE_RS13475 and CE_RS10310

67. anteisoheptadecanoyl-phosphatidate cytidylyltransferase, EC 2.7.7.41
   CTP + 1,2-dianteisoheptadecanoyl-sn-glycerol 3-phosphate <=> PPi + H+ + CDP-1,2-dianteisoheptadecanoylglycerol  (cytosol)
   Genes: CE_RS09525

68. anteisoheptadecanoyl-CDPdiacylglycerol:sn-glycerol-3-phosphate 3-phosphatidyltransferase, EC 2.7.8.5
   Glycerol-3-phosphate + CDP-1,2-dianteisoheptadecanoylglycerol <=> CMP + Dianteisoheptadecanoylphosphatidylglycerophosphate  (cytosol)
   Genes: CE_RS08875 and CE_RS09275

69. anteisoheptadecanoyl-Phosphatidylglycerophosphate phosphohydrolase, EC 3.1.3.27
   H2O + Dianteisoheptadecanoylphosphatidylglycerophosphate => Phosphate + H+ + Dianteisoheptadecanoylphosphatidylglycerol  (cytosol)

70. anteisoheptadecanoyl-CDPdiacylglycerol-serine O-phosphatidyltransferase, EC 2.7.8.8
   L-Serine + CDP-1,2-dianteisoheptadecanoylglycerol => CMP + 2 H+ + Dianteisoheptadecanoylphosphatidylserine  (cytosol)

71. anteisoheptadecanoyl-phosphatidylserine decarboxylase, EC 4.1.1.65
   2 H+ + Dianteisoheptadecanoylphosphatidylserine => CO2 + Dianteisoheptadecanoylphosphatidylethanolamine  (cytosol)

72. anteisoheptadecanoyl-glycerol-3-phosphate O-acyltransferase, EC 2.3.1.15
   Glycerol-3-phosphate + fa12coa => CoA + 1-anteisoheptadecanoyl-sn-glycerol 3-phosphate  (cytosol)

73. Protein biosynthesis
   => Protein biosynthesis  (cytosol)
   Genes: CE_RS06415 and CE_RS08705 and CE_RS08720 and CE_RS03010 and CE_RS02795 and CE_RS08885 and CE_RS03025 and CE_RS04830 and CE_RS02770 and CE_RS09625 and CE_RS06745 and CE_RS02830 and CE_RS03605 and CE_RS10140 and CE_RS06780 and CE_RS13910 and CE_RS09330 and CE_RS12565 and CE_RS02655 and CE_RS04825 and CE_RS02780 and CE_RS11250 and CE_RS02630 and CE_RS12000 and CE_RS04820 and CE_RS04855 and CE_RS02925 and CE_RS08775 and CE_RS08560 and CE_RS02730 and CE_RS14040 and CE_RS02775 and CE_RS02785 and CE_RS02800 and CE_RS02835 and CE_RS13900 and CE_RS12475 and CE_RS02805 and CE_RS02735 and CE_RS09545 and CE_RS12620 and CE_RS02765 and CE_RS07575 and CE_RS02810 and CE_RS11255 and CE_RS02910 and CE_RS07580 and CE_RS07530 and CE_RS02930 and CE_RS07525 and CE_RS02915 and CE_RS02905 and CE_RS03095 and CE_RS07675 and CE_RS02825 and CE_RS04955 and CE_RS03090 and CE_RS13480 and CE_RS03005 and CE_RS06960 and CE_RS06750 and CE_RS04835 and CE_RS09745 and CE_RS11305 and CE_RS02790 and CE_RS02920 and CE_RS04850 and CE_RS02815 and CE_RS03015 and CE_RS02650 and CE_RS11135

74. 14-methyl-3-oxo-pentadecanoyl-ACP:NADP+ oxidoreductase, EC 1.1.1.0
   NADPH + H+ + 14-methyl-3-oxo-pentadecanoyl-ACP <=> NADP + 14-methyl-3-hydroxy-pentadecanoyl-ACP  (cytosol)
   Genes: CE_RS02955 and CE_RS13720

75. Poly(glycerol-phosphate) alpha-glucosyltransferase, EC 2.4.1.52
   45 UDP-glucose + Prenol-45n teichoic acid <=> 45 UDP + Prenol-45n teichoic acid-glucose substituted  (cytosol)
   Genes: CE_RS10320

76. anteisopentadecanoyl-lipoteichoic acid synthesis (n=24), linked, glucose substituted, EC 2.4.1.52
   24 UDP-glucose + Anteisopentadecanoyllipoteichoic acid (n=24), linked, unsubstituted <=> 24 UDP + Anteisopentadecanoyllipoteichoic acid (n=24), linked, glucose substituted  (cytosol)
   Genes: CE_RS10320

77. 2-Acetolactate methylmutase, EC 5.4.99.3
   ALCTT <=> 2-Oxo-3-hydroxyisovalerate  (cytosol)
   Genes: CE_RS06860

78. isopentadecanoyl-lipoteichoic acid synthesis (n=24), linked, N-acetylglucosamine substituted, EC 2.7.8.-
   24 UDP-N-acetylglucosamine + Isopentadecanoyllipoteichoic acid (n=24), linked, unsubstituted <=> 24 UDP + Isopentadecanoyllipoteichoic acid (n=24), linked, N-acetyl-D-glucosamine  (cytosol)
   Genes: CE_RS06565

79. rxn04132
   H2O + 5-Hydroxyisourate => CO2 + H+ + (R)-Allantoin  (cytosol)

80. D-mannose-6-phosphate aldose-ketose-isomerase, EC 5.3.1.8
   D-mannose-6-phosphate <=> D-fructose-6-phosphate  (cytosol)
   Genes: CE_RS03930

81. D-glucose-6-phosphate aldose-ketose-isomerase, EC 5.3.1.9
   D-glucose-6-phosphate <=> D-fructose-6-phosphate  (cytosol)
   Genes: CE_RS04750

82. sulphite reductase, EC 1.8.7.1
   3 H2O + H2S + 3 Oxidizedferredoxin <=> 6 H+ + Sulfite + 3 Reducedferredoxin  (cytosol)
   Genes: CE_RS13090

83. isoheptadecanoyl-lipoteichoic acid synthesis (n=24), linked, N-acetylglucosamine substituted, EC 2.7.8.-
   24 UDP-N-acetylglucosamine + Isoheptadecanoyllipoteichoic acid (n=24), linked, unsubstituted <=> 24 UDP + Isoheptadecanoyllipoteichoic acid (n=24), linked, N-acetyl-D-glucosamine  (cytosol)
   Genes: CE_RS06565

84. FACOAL140(ISO), EC 6.2.1.3
   ATP + CoA + fa1 => PPi + AMP + fa1coa  (cytosol)
   Genes: CE_RS02290 and CE_RS10895